One subsystem of EcuniculiEcunIII-L (maureencarey/paradigm), a genome-scale metabolic model of an organism or community that the file does not name: 16 reactions.
The model file names no subsystems; reactions are grouped by the subsystem or pathway that their identifiers have in BiGG, VMH, KEGG or MetaCyc, so a group may be only a fragment of its pathway.

- D-Erythrose 4-phosphate + H2O + Phosphoenolpyruvate -> 2-Dehydro-3-deoxy-D-arabino-heptonate 7-phosphate + Phosphate in the cytosol. 3-deoxy-D-arabino-heptulosonate 7-phosphate synthetase (EC 2.5.1.54), no gene assigned.
- 2-Dehydro-3-deoxy-D-arabino-heptonate 7-phosphate -> 3-Dehydroquinate + Phosphate in the cytosol. 3-dehydroquinate synthase (EC 4.2.3.4), no gene assigned.
- 3-Dehydroquinate -> 3-Dehydroshikimate + H2O in the cytosol. 3-dehydroquinate dehydratase, irreversible (EC 4.2.1.10), no gene assigned.
- 3-Dehydroshikimate + H+ + NADPH <-> NADP+ + Shikimate in the cytosol. Shikimate dehydrogenase (EC 1.1.1.282, 1.1.1.25), no gene assigned.
- ATP + Shikimate -> ADP + H+ + Shikimate 5-phosphate in the cytosol. Shikimate kinase (EC 2.7.1.71), no gene assigned.
- Phosphoenolpyruvate + Shikimate 5-phosphate <-> 5-O-(1-Carboxyvinyl)-3-phosphoshikimate + Phosphate in the cytosol. 3-phosphoshikimate 1-carboxyvinyltransferase (EC 2.5.1.19), no gene assigned.
- 5-O-(1-Carboxyvinyl)-3-phosphoshikimate -> Chorismate + Phosphate in the cytosol. Chorismate synthase (EC 4.2.3.5), no gene assigned.
- Chorismate -> Prephenate in the cytosol. Chorismate mutase (EC 5.4.99.5), no gene assigned.
- H+ + Prephenate -> CO2 + H2O + Phenylpyruvate in the cytosol. Prephenate dehydratase (EC 4.2.1.51, 4.2.1.91), no gene assigned.
- 2-Oxoglutarate + L-Phenylalanine <-> L-Glutamate + Phenylpyruvate in the cytosol. Phenylalanine transaminase (EC 2.6.1.58, 2.6.1.57, 2.6.1.9, 2.6.1.5, 2.6.1.42, 2.6.1.1), no gene assigned.
- 2-Oxoglutarate + L-Tyrosine <-> 3-(4-Hydroxyphenyl)pyruvate + L-Glutamate in the cytosol. Tyrosine transaminase (EC 2.6.1.9, 2.6.1.5, 2.6.1.57, 2.6.1.1), no gene assigned.
- NAD+ + Prephenate -> 3-(4-Hydroxyphenyl)pyruvate + CO2 + NADH in the cytosol. Prephenate dehydrogenase (EC 1.3.1.12), no gene assigned.
- Anthranilate + 5-Phospho-alpha-D-ribose 1-diphosphate -> Diphosphate + N-(5-Phospho-D-ribosyl)anthranilate in the cytosol. Anthranilate phosphoribosyltransferase (EC 2.4.2.18), no gene assigned.
- N-(5-Phospho-D-ribosyl)anthranilate -> 1-(2-Carboxyphenylamino)-1-deoxy-D-ribulose 5-phosphate in the cytosol. Phosphoribosylanthranilate isomerase (irreversible) (EC 5.3.1.24), no gene assigned.
- 1-(2-Carboxyphenylamino)-1-deoxy-D-ribulose 5-phosphate + H+ -> C'-(3-Indolyl)-glycerol 3-phosphate + CO2 + H2O in the cytosol. Indole-3-glycerol-phosphate synthase (EC 4.1.1.48), no gene assigned.
- C'-(3-Indolyl)-glycerol 3-phosphate + L-Serine -> Glyceraldehyde 3-phosphate + H2O + L-Tryptophan in the cytosol. Tryptophan synthase (indoleglycerol phosphate) (EC 4.2.1.20), no gene assigned.

Subsystem: Tyrosine, Tryptophan, and Phenylalanine Metabolism